Path2Models BMID000000140796: Penicillin and cephalosporin biosynthesis
Organism: Synechococcus sp. (strain JA-3-3Ab)
2 reactions and 3 genes.
The model assigns no subsystems; reactions are grouped by the KEGG pathway of their KEGG reaction, so a group may be only a fragment of its pathway. Arrows are two-way because the pipeline did not curate directions.

1. Penicillin hydrolase, EC 3.5.2.6
   H2O + penicillin <=> penicilloic acid  (intracellular)
   Genes: CYA_0811

2. R04147, EC 5.1.1.17
   isopenicillin N(1-) <=> penicillin N(1-)  (intracellular)
   Genes: CYA_0818 or MetaCyc_GHFX_812_MONOMER